Intracellular demand in Mycobacterium tuberculosis H37Rv
Subsystem of ecMycoModel_max (Blanka-Izso/GECKO), a genome-scale metabolic model of Mycobacterium tuberculosis H37Rv. It holds 8 reactions.
The model file names no subsystems; reactions are grouped by the subsystem or pathway that their identifiers have in BiGG, VMH, KEGG or MetaCyc, so a group may be only a fragment of its pathway.

Boundary reactions, cytosol, leaves the system: Coproporphyrinogen I; Ergothioneine; D-Glycero-D-manno-heptose 1-phosphate; (13R)-edaxadiene; (13S)-edaxadiene; Pseudouridine 5 phosphate; S-Sulfo-L-cysteine; Tuberculosinol.